One subsystem of AGORA2 Citrobacter freundii GTC 09629, a genome-scale metabolic model of Citrobacter freundii GTC 09629, version 2.01: 28 reactions and 48 genes.

1. 5-dehydro-D-gluconate reductase, EC 1.1.1.69
   5-Dehydro-D-gluconate + H+ + NADPH ⇌ D-gluconate + NADP+  (cytosol)
   Genes: H922_RS22670 or WP_003018813.1

2. Gluconate dehydratase, EC 4.2.1.39
   D-gluconate → 2-Dehydro-3-deoxy-D-gluconate + H2O  (cytosol)
   Genes: H922_RS21345 or WP_003024900.1

3. gluconokinase, EC 2.7.1.12
   ATP + D-gluconate → 6-Phospho-D-gluconate + ADP + H+  (cytosol)
   Genes: (H922_RS17255 or gntK [WP_003023475.1]) or (gntK [WP_003023475.1] or H922_RS17255)

4. 6-phosphogluconate dehydratase, EC 4.2.1.12
   6-Phospho-D-gluconate → 2-Dehydro-3-deoxy-D-gluconate 6-phosphate + H2O  (cytosol)
   Genes: 1297584.3.4079_2.peg

5. 2-dehydro-3-deoxy-phosphogluconate aldolase, EC 4.1.2.14
   2-Dehydro-3-deoxy-D-gluconate 6-phosphate → Glyceraldehyde 3-phosphate + Pyruvate  (cytosol)

6. 2-Deoxy-D-ribose-5-phosphate acetaldehyde-lyase, EC 4.1.2.4
   2-deoxy-D-ribose 5-phosphate(2-) ⇌ Acetaldehyde + Glyceraldehyde 3-phosphate  (cytosol)
   Genes: H922_RS22245

7. Transaldolase, EC 2.2.1.2
   Glyceraldehyde 3-phosphate + Sedoheptulose 7-phosphate ⇌ D-Erythrose 4-phosphate + D-Fructose 6-phosphate  (cytosol)
   Genes: 1297584.3.260_41.peg or 1297584.3.2644_41.peg or 1297584.3.3019_41.peg or 1297584.3.4163_41.peg

8. Sedoheptulose 1,7-bisphosphate D-glyceraldehyde-3-phosphate-lyase, EC 4.1.2.13
   Sedoheptulose 1,7-bisphosphate ⇌ Dihydroxyacetone phosphate + D-Erythrose 4-phosphate  (cytosol)
   Genes: H922_RS12915 or H922_RS12595

9. Transketolase, EC 2.2.1.1
   D-Erythrose 4-phosphate + D-xylulose 5-phosphate(2-) ⇌ D-Fructose 6-phosphate + Glyceraldehyde 3-phosphate  (cytosol)
   Genes: 1297584.3.2201_42.peg or 1297584.3.4810_42.peg

10. D-xylulose-5-phosphate:thiamin diphosphate glycolaldehydetransferase
   H+ + Thiamine diphosphate + D-xylulose 5-phosphate(2-) ⇌ alpha,beta-Dihydroxyethyl-ThDP + Glyceraldehyde 3-phosphate  (cytosol)
   Genes: WP_003021581.1

11. Transketolase, EC 2.2.1.1
   alpha-D-Ribose 5-phosphate + D-xylulose 5-phosphate(2-) ⇌ Glyceraldehyde 3-phosphate + Sedoheptulose 7-phosphate  (cytosol)
   Genes: 1297584.3.2201_42.peg or 1297584.3.4810_42.peg

12. ATPSedoheptulose 7-phosphate 1-phosphotransferase, EC 2.7.1.11
   ATP + Sedoheptulose 7-phosphate → ADP + H+ + Sedoheptulose 1,7-bisphosphate  (cytosol)
   Genes: H922_RS10915

13. Phosphogluconate Dehydrogenase, EC 1.1.1.351, 1.1.1.44
   6-Phospho-D-gluconate + NADP+ → CO2 + NADPH + D-ribulose 5-phosphate(2-)  (cytosol)
   Genes: 1297584.3.2931_18.peg

14. Ribulose 5-Phosphate 3-Epimerase, EC 5.1.3.1
   D-ribulose 5-phosphate(2-) ⇌ D-xylulose 5-phosphate(2-)  (cytosol)
   Genes: H922_RS17030 or rpe [WP_003023561.1]

15. Ribose-5-Phosphate Isomerase, EC 5.3.1.6
   alpha-D-Ribose 5-phosphate ⇌ D-ribulose 5-phosphate(2-)  (cytosol)
   Genes: 1297584.3.2177_39.peg

16. Deoxyribokinase, EC 2.7.1.15
   ATP + 2-deoxy-D-ribose → 2-deoxy-D-ribose 5-phosphate(2-) + ADP + H+  (cytosol)
   Genes: H922_RS16480 or WP_003023758.1 or H922_RS16795 or WP_003028660.1 or WP_003023917.1

17. 2-Deoxy-D-Ribose 1-Phosphate 1, 5-Phosphomutase Ec:5.4.2.7
   2-Deoxy-D-ribose 1-phosphate ⇌ 2-deoxy-D-ribose 5-phosphate(2-)  (cytosol)
   Genes: (WP_003023573.1 or H922_RS22255 or deoB [WP_003019037.1]) or H922_RS14040

18. beta-D-Glucose-6-phosphateNADP+ 1-oxoreductase, EC 1.1.1.49
   beta-D-glucose 6-phosphate + NADP+ ⇌ 6-phospho-D-glucono-1,5-lactone + H+ + NADPH  (cytosol)
   Genes: 1297584.3.4078_46.peg

19. 6-Phosphogluconolactonase, EC 3.1.1.31
   6-phospho-D-glucono-1,5-lactone + H2O → 6-Phospho-D-gluconate + H+  (cytosol)
   Genes: 1297584.3.1217_32.peg

20. glucose 6-phosphate dehydrogenase
   D-Glucose 6-phosphate + NADP+ → 6-phospho-D-glucono-1,5-lactone + H+ + NADPH  (cytosol)
   Genes: 1297584.3.4078_46.peg

21. Glucose dehydrogenase (ubiquinone-8 as acceptor), periplasmatic
   D-glucose [periplasm] + H2O [periplasm] + Ubiquinone-8 [cytosol] → D-gluconate [periplasm] + H+ [periplasm] + Ubiquinol-8 [cytosol]

22. ATP:Sedoheptulose 1-Phosphotransferase, EC 2.7.1.3
   Sedoheptulose + ATP ⇌ Sedoheptulose 1-phosphate + ADP + H+  (cytosol)
   Genes: H922_RS07495

23. Phosphopentomutase, EC 5.4.2.-, 5.4.2.2, 5.4.2.7
   alpha-D-Ribose 1-phosphate ⇌ alpha-D-Ribose 5-phosphate  (cytosol)
   Genes: (WP_003023573.1 or H922_RS22255 or deoB [WP_003019037.1]) or (WP_003020458.1 or H922_RS20805) or H922_RS14040

24. Phosphoribosylpyrophosphate Synthetase, EC 2.7.6.1
   ATP + alpha-D-Ribose 5-phosphate ⇌ AMP + H+ + 5-Phospho-alpha-D-ribose 1-diphosphate  (cytosol)
   Genes: (H922_RS16890 or H922_RS20305 or WP_001115462.1) or relA [WP_003034123.1]

25. Ribokinase, EC 2.7.1.15
   ATP + D-ribose → ADP + H+ + alpha-D-Ribose 5-phosphate  (cytosol)
   Genes: WP_003023758.1 or H922_RS16480 or H922_RS16795 or WP_003028660.1 or WP_003023917.1

26. D-Ribulokinase, EC 2.7.1.47
   ATP + D-ribulose → ADP + H+ + D-ribulose 5-phosphate(2-)  (cytosol)
   Genes: (H922_RS22625 or WP_003018836.1 or WP_003037655.1) or (H922_RS04690 or H922_RS00830) or (H922_RS12565 or WP_003027330.1)

27. L-ribulokinase (L-ribulose), EC 2.7.1.16
   ATP + L-Ribulose → ADP + H+ + L-Ribulose 5-phosphate  (cytosol)
   Genes: WP_003037655.1 or WP_003018836.1 or H922_RS22625

28. Xylulokinase, EC 2.7.1.17
   ATP + D-xylulose → ADP + H+ + D-xylulose 5-phosphate(2-)  (cytosol)
   Genes: H922_RS15830

Subsystem: Pentose phosphate pathway